L-lysine biosynthesis II in an organism or community that the file does not name
Subsystem of filtered-Reactions.tbl (DriesClose/Validation-PaRMMoSaHN), a genome-scale metabolic model of an organism or community that the file does not name. It holds 7 reactions and 11 genes.

reaction | equation | compartment | EC | gene rule | PMID
L-Aspartate-4-semialdehyde:NADP+ oxidoreductase (phosphorylating) | Phosphate + NADP + L-Aspartate4-semialdehyde ⇌ H+ + NADPH + 4-Phospho-L-aspartate | cytosol | 1.2.1.11 | EGBHEG_00225 or EGBHEG_25425 | -
L-Aspartate-4-semialdehyde hydro-lyase (adding pyruvate and cyclizing) | Pyruvate + L-Aspartate4-semialdehyde → H2O + H+ + (2S,4S)-4-Hydroxy-2,3,4,5-tetrahydrodipicolinate | cytosol | 4.3.3.7, 4.2.1.52 | EGBHEG_00220 or EGBHEG_06380 or EGBHEG_07210 | -
2,3,4,5-Tetrahydrodipicolinate:NAD+ oxidoreductase | H+ + NADH + (2S,4S)-4-Hydroxy-2,3,4,5-tetrahydrodipicolinate → H2O + NAD + tetrahydrodipicolinate | cytosol | 1.17.1.8, 1.3.1.26 | EGBHEG_00215 | -
2,3,4,5-Tetrahydrodipicolinate:NADP+ oxidoreductase | H+ + NADPH + (2S,4S)-4-Hydroxy-2,3,4,5-tetrahydrodipicolinate → H2O + NADP + tetrahydrodipicolinate | cytosol | 1.17.1.8, 1.3.1.26 | EGBHEG_00215 | -
N6-Acetyl-LL-2,6-diaminoheptanedioate amidohydrolase | H2O + N-acetyl-LL-2,6-diaminopimelate → Acetate + LL-2,6-Diaminopimelate | cytosol | 3.5.1.47, 3.1.1.62 | EGBHEG_07055 or EGBHEG_20440 | -
LL-2,6-Diaminoheptanedioate 2-epimerase | LL-2,6-Diaminopimelate ⇌ meso-2,6-Diaminopimelate | cytosol | 5.1.1.7 | EGBHEG_21925 or EGBHEG_23000 | -
meso-2,6-diaminoheptanedioate carboxy-lyase (L-lysine-forming) | H+ + meso-2,6-Diaminopimelate → CO2 + L-Lysine | cytosol | 4.1.1.20 | EGBHEG_07155 | -

Genes: EGBHEG_07155, EGBHEG_00225, EGBHEG_25425, EGBHEG_00220, EGBHEG_06380, EGBHEG_07210, EGBHEG_07055, EGBHEG_20440, EGBHEG_21925, EGBHEG_23000, EGBHEG_00215